KBase model GCF_001267175.1: Taurine and hypotaurine metabolism
Organism: Thiopseudomonas alkaliphila
3 reactions and 3 genes.
The model file names no subsystems; reactions are grouped by the subsystem or pathway that their identifiers have in BiGG, VMH, KEGG or MetaCyc, so a group may be only a fragment of its pathway.

reaction | equation | compartment | EC | gene rule | PMID
ATP:acetate phosphotransferase | ATP + Acetate ⇌ ADP + Acetylphosphate | cytosol | 2.7.2.1, 2.7.2.15 | AKN87_RS06815 | -
acetyl-CoA:phosphate acetyltransferase | Phosphate + Acetyl-CoA ⇌ CoA + Acetylphosphate | cytosol | 2.3.1.8 | pta [AKN87_RS06820] | -
Taurine, 2-oxoglutarate:O2 oxidoreductase (sulfite-forming) | O2 + 2-Oxoglutarate + Taurine → CO2 + Succinate + Sulfite + Aminoacetaldehyde | cytosol | 1.14.11.17 | tauD [AKN87_RS04825] | -